Pathway: Histidine metabolism - Candidatus Hodgkinia cicadicola TETUND2
KEGG pathway hcd00340
Organism: Candidatus Hodgkinia cicadicola TETUND2 (Prokaryotes > Bacteria > Alphaproteobacteria > Hodgkinia)
Genes are placed on KEGG's reference pathway by orthology. The organism may not use every step.
Class: Metabolism > Amino acid metabolism

## Histidine biosynthesis, PRPP => histidine (module M00026, partly present)
1) 5-Phospho-alpha-D-ribose 1-diphosphate <=> 1-(5-Phospho-D-ribosyl)-ATP. Reaction R01071. No gene is listed for this step.
2) 1-(5-Phospho-D-ribosyl)-ATP => Phosphoribosyl-AMP. 1-(5-Phospho-D-ribosyl)-ATP + H2O <=> Phosphoribosyl-AMP + Diphosphate (R04035, EC 3.6.1.31). Catalysed by phosphoribosyl-AMP cyclohydrolase / phosphoribosyl-ATP pyrophosphohydrolase: hisI (HCTETUND2_153).
3) Phosphoribosyl-AMP => 5-(5-Phospho-D-ribosylaminoformimino)-1-(5-phosphoribosyl)-imidazole-4-carboxamide. Phosphoribosyl-AMP + H2O <=> 5-(5-Phospho-D-ribosylaminoformimino)-1-(5-phosphoribosyl)-imidazole-4-carboxamide (R04037, EC 3.5.4.19). Catalysed by phosphoribosyl-AMP cyclohydrolase: HCTETUND2_171; phosphoribosyl-AMP cyclohydrolase / phosphoribosyl-ATP pyrophosphohydrolase: hisI.
4) 5-(5-Phospho-D-ribosylaminoformimino)-1-(5-phosphoribosyl)-imidazole-4-carboxamide <=> N-(5'-Phospho-D-1'-ribulosylformimino)-5-amino-1-(5''-phospho-D-ribosyl)-4-imidazolecarboxamide (R04640, EC 5.3.1.16). Catalysed by phosphoribosylformimino-5-aminoimidazole carboxamide ribotide isomerase: hisA (HCTETUND2_151).
5) N-(5'-Phospho-D-1'-ribulosylformimino)-5-amino-1-(5''-phospho-D-ribosyl)-4-imidazolecarboxamide => D-erythro-1-(Imidazol-4-yl)glycerol 3-phosphate. N-(5'-Phospho-D-1'-ribulosylformimino)-5-amino-1-(5''-phospho-D-ribosyl)-4-imidazolecarboxamide + L-Glutamine <=> D-erythro-1-(Imidazol-4-yl)glycerol 3-phosphate + 1-(5'-Phosphoribosyl)-5-amino-4-imidazolecarboxamide + L-Glutamate (R04558, EC 4.3.2.10). Catalysed by imidazole glycerol-phosphate synthase subunit HisF: hisF (HCTETUND2_152); imidazole glycerol-phosphate synthase subunit HisH: hisH (HCTETUND2_150).
6) D-erythro-1-(Imidazol-4-yl)glycerol 3-phosphate => 3-(Imidazol-4-yl)-2-oxopropyl phosphate. D-erythro-1-(Imidazol-4-yl)glycerol 3-phosphate <=> 3-(Imidazol-4-yl)-2-oxopropyl phosphate + H2O (R03457, EC 4.2.1.19). Catalysed by imidazoleglycerol-phosphate dehydratase: hisB (HCTETUND2_149).
7) 3-(Imidazol-4-yl)-2-oxopropyl phosphate <=> L-Histidinol phosphate. L-Histidinol phosphate + 2-Oxoglutarate <=> 3-(Imidazol-4-yl)-2-oxopropyl phosphate + L-Glutamate (R03243, EC 2.6.1.9). Catalysed by histidinol-phosphate aminotransferase: hisC (HCTETUND2_095).
8) L-Histidinol phosphate => L-Histidinol. Reaction R03013. No gene is listed for this step.
9) L-Histidinol => L-Histidinal. L-Histidinol + NAD+ <=> L-Histidinal + NADH + H+ (R03012, EC 1.1.1.23). Catalysed by histidinol dehydrogenase: hisD (HCTETUND2_037).
10) L-Histidinal => L-Histidine. L-Histidinal + H2O + NAD+ <=> L-Histidine + NADH + H+ (R01163, EC 1.1.1.23). Catalysed by histidinol dehydrogenase: hisD.
